AGORA2 Klebsiella pneumoniae 646 1568: Vitamin B6 metabolism
Organism: Klebsiella pneumoniae 646 1568
15 reactions and 26 genes.
Reactions are grouped by the subsystem they have in other AGORA2 strains.

1. Erythrose 4-phosphate dehydrogenase, EC 1.2.1.72
   D-Erythrose 4-phosphate + H2O + NAD+ ⇌ 4-Phospho-D-erythronate + 2 H+ + NADH  (cytoplasm)
   Genes: 1304924.3.2498.peg or 1304924.3.2499.peg

2. Erythronate 4-phosphate (4per) dehydrogenase, EC 1.1.1.290
   4-Phospho-D-erythronate + NAD+ ⇌ H+ + NADH + 2-Oxo-3-hydroxy-4-phosphobutanoate  (cytoplasm)
   Genes: 1304924.3.1880_4.peg or 1304924.3.1881_4.peg or 1304924.3.3356_4.peg or 1304924.3.3418_4.peg or 1304924.3.5059_3.peg

3. O-Phospho-4-hydroxy-L-threonine:2-oxoglutarate aminotransferase, EC 2.6.1.52
   L-glutamate + 2-Oxo-3-hydroxy-4-phosphobutanoate ⇌ 2-Oxoglutarate + O-Phospho-4-hydroxy-L-threonine  (cytoplasm)
   Genes: 1304924.3.368.peg

4. 4-Hydroxy-L-threonine synthase, EC 4.2.3.1
   H2O + O-Phospho-4-hydroxy-L-threonine → 4-Hydroxy-L-threonine + phosphate  (cytoplasm)
   Genes: J054_RS14135 or WP_002887863.1

5. NAD-dependent threonine 4-phosphate dehydrogenase, EC 1.1.1.262
   NAD+ + O-Phospho-4-hydroxy-L-threonine ⇌ 2-Amino-3-oxo-4-phosphonooxybutyrate + H+ + NADH  (cytoplasm)
   Genes: 1304924.3.1578_6.peg or 1304924.3.2348_6.peg

6. 4-hydroxythreonine-4-phosphate dehydrogenase, EC 1.1.1.262
   2-Amino-3-oxo-4-phosphonooxybutyrate + H+ → 3-Amino-2-oxopropyl phosphate + CO2  (cytoplasm)
   Genes: J054_RS14370 or J054_RS18195 or WP_004151623.1

7. pyridoxine 5-phosphate synthase, EC 2.6.99.2
   3-Amino-2-oxopropyl phosphate + 1-deoxy-D-xylulose 5-phosphate → 2 H2O + H+ + Pyridoxine 5-phosphate + phosphate  (cytoplasm)
   Genes: 1304924.3.4619.peg

8. Pyridoxine 5-Phosphate Oxidase, EC 1.4.3.5
   O2 + Pyridoxine 5-phosphate → Hydrogen peroxide + Pyridoxal 5-phosphate  (cytoplasm)
   Genes: 1304924.3.951.peg

9. Pyridoxal 5-Phosphate Phosphatase, EC 3.1.3.74
   H2O + Pyridoxal 5-phosphate → phosphate + Pyridoxal  (cytoplasm)
   Genes: 1304924.3.1799_16.peg

10. Pyridoxal Kinase, EC 2.7.1.35
   ATP + Pyridoxal → ADP + H+ + Pyridoxal 5-phosphate  (cytoplasm)
   Genes: 1304924.3.1936_11.peg or 1304924.3.949_11.peg

11. pyridoxine 5-phosphate oxidase (anaerboic, EC 1.4.3.5
   NAD+ + Pyridoxine 5-phosphate → H+ + NADH + Pyridoxal 5-phosphate  (cytoplasm)

12. 4-(phosphonooxy)threonine:NAD oxidoreductase
   NAD+ + O-Phospho-4-hydroxy-L-threonine ⇌ 3-Amino-2-oxopropyl phosphate + CO2 + NADH  (cytoplasm)
   Genes: WP_004151623.1 or J054_RS18195 or J054_RS14370

13. Pyridoxamine Kinase, EC 2.7.1.35
   ATP + Pyridoxamine → ADP + H+ + Pyridoxamine 5-phosphate  (cytoplasm)
   Genes: J054_RS16380 or J054_RS21305 or WP_002907739.1 or J054_RS14130 or WP_002887853.1

14. Pyridoxamine 5-Phosphate Oxidase, EC 1.4.3.5
   H2O + O2 + Pyridoxamine 5-phosphate → Hydrogen peroxide + Ammonium + Pyridoxal 5-phosphate  (cytoplasm)
   Genes: J054_RS21295

15. Pyridoxine Kinase, EC 2.7.1.35
   ATP + Pyridoxine → ADP + H+ + Pyridoxine 5-phosphate  (cytoplasm)
   Genes: WP_002907739.1 or J054_RS21305 or J054_RS16380 or WP_002887853.1 or J054_RS14130

Genes: J054_RS14135, WP_002887863.1, J054_RS14370, J054_RS18195, WP_004151623.1, 1304924.3.2498.peg, 1304924.3.2499.peg, 1304924.3.368.peg, 1304924.3.951.peg, 1304924.3.4619.peg, 1304924.3.1880_4.peg, 1304924.3.1881_4.peg, 1304924.3.3356_4.peg, 1304924.3.3418_4.peg, 1304924.3.5059_3.peg, 1304924.3.1578_6.peg, 1304924.3.2348_6.peg, J054_RS21295, J054_RS16380, J054_RS21305, WP_002907739.1, J054_RS14130, WP_002887853.1, 1304924.3.1936_11.peg, 1304924.3.949_11.peg, 1304924.3.1799_16.peg